One subsystem of Path2Models BMID000000140316, a genome-scale metabolic model of Bartonella bacilliformis (strain ATCC 35685 / KC583): 3 reactions and 3 genes.
The model assigns no subsystems; reactions are grouped by the KEGG pathway of their KEGG reaction, so a group may be only a fragment of its pathway. Arrows are two-way because the pipeline did not curate directions.

- H2O + 4-ammoniobutanal + NAD(+) <-> 2 H(+) + NADH(2-) + 4-aminobutanoate in the intracellular. 4-aminobutanal:NAD+ 1-oxidoreductase (EC 1.2.1.-, 1.2.1.19, 1.2.1.3), encoded by BARBAKC583_RS01400 [BARBAKC583_0289]. KEGG R02549.
- H2O + 3-ammoniopropanal + NAD(+) <-> 2 H(+) + NADH(2-) + beta-alanine zwitterion in the intracellular. 3-aminopropanal:NAD+ oxidoreductase (EC 1.2.1.-, 1.2.1.19, 1.2.1.3, 1.2.1.5, 1.2.1.8), encoded by BARBAKC583_RS01400 [BARBAKC583_0289]. KEGG R00904.
- H(+) + diphosphate(3-) + AMP + (R)-pantothenate <-> beta-alanine zwitterion + ATP + (R)-pantoate in the intracellular. (R)-Pantoate:beta-alanine ligase (AMP-forming) (EC 6.3.2.1), encoded by panC [BARBAKC583_0476] or MetaCyc_GHRY_476_MONOMER. KEGG R02473.

Subsystem: beta-Alanine metabolism